# Glycerophospholipid metabolism - Escherichia coli UMNK88 (ETEC, porcine)
KEGG pathway eun00564
Organism: Escherichia coli UMNK88 (ETEC, porcine) (Prokaryotes > Bacteria > Enterobacteria > Escherichia)
The steps and any description are KEGG's general ones. This genome's genes are matched to them by orthology.
Class: Metabolism > Lipid metabolism

Phosphatidylethanolamine (PE) biosynthesis, PA => PS => PE (module M00093, complete in this genome)
1. Phosphatidate => CDP-diacylglycerol. CTP + Phosphatidate <=> Diphosphate + CDP-diacylglycerol (R01799, EC 2.7.7.41). Catalysed by phosphatidate cytidylyltransferase: UMNK88_180.
2. CDP-diacylglycerol => Phosphatidylserine. CDP-diacylglycerol + L-Serine <=> CMP + Phosphatidylserine (R01800, EC 2.7.8.8). Catalysed by CDP-diacylglycerol---serine O-phosphatidyltransferase: UMNK88_3238.
3. Phosphatidylserine => Phosphatidylethanolamine. Phosphatidylserine <=> Phosphatidylethanolamine + CO2 (R02055, EC 4.1.1.65). Catalysed by phosphatidylserine decarboxylase: psd (UMNK88_5098).

Further reactions
1,2-Diacyl-sn-glycerol => Phosphatidate. ATP + 1,2-Diacyl-sn-glycerol <=> ADP + Phosphatidate (R02240, EC 2.7.1.107). Catalysed by diacylglycerol kinase (ATP): UMNK88_1195, UMNK88_4898.
Phosphatidylcholine => 1-Acyl-sn-glycero-3-phosphocholine. Phosphatidylcholine + H2O <=> 1-Acyl-sn-glycero-3-phosphocholine + Fatty acid (R01315, EC 3.1.1.4). Catalysed by phospholipase A1/A2: UMNK88_4634.
Phosphatidylcholine => 2-Acyl-sn-glycero-3-phosphocholine. Phosphatidylcholine + H2O <=> 2-Acyl-sn-glycero-3-phosphocholine + Fatty acid (R01316, EC 3.1.1.32). Catalysed by phospholipase A1/A2: UMNK88_4634.
sn-Glycero-3-phosphocholine => sn-Glycerol 3-phosphate + Choline. sn-Glycero-3-phosphocholine + H2O <=> Choline + sn-Glycerol 3-phosphate (R01030, EC 3.1.4.46). Catalysed by glycerophosphoryl diester phosphodiesterase: UMNK88_2788, UMNK88_4216.
sn-Glycerol 3-phosphate <=> Glycerone phosphate. sn-Glycerol 3-phosphate + NAD+ <=> Glycerone phosphate + NADH + H+ (R00842, EC 1.1.1.94). Catalysed by glycerol-3-phosphate dehydrogenase (NAD(P)+): UMNK88_4395.
1-Acyl-sn-glycerol 3-phosphate => Phosphatidate. Phosphatidate + CoA <=> 1-Acyl-sn-glycerol 3-phosphate + Acyl-CoA (R02241, EC 2.3.1.51). Catalysed by 1-acyl-sn-glycerol-3-phosphate acyltransferase: UMNK88_3773.
sn-Glycerol 3-phosphate <=> Glycerone phosphate. sn-Glycerol 3-phosphate + NADP+ <=> Glycerone phosphate + NADPH + H+ (R00844, EC 1.1.1.94). Catalysed by glycerol-3-phosphate dehydrogenase (NAD(P)+): UMNK88_4395.
sn-Glycerol 3-phosphate <=> Glycerone phosphate. sn-Glycerol 3-phosphate + FAD <=> Glycerone phosphate + FADH2 (R00848, EC 1.1.5.3). Catalysed by glycerol-3-phosphate dehydrogenase: glpA (UMNK88_2791), UMNK88_4193; glycerol-3-phosphate dehydrogenase subunit B: glpB (UMNK88_2792); glycerol-3-phosphate dehydrogenase subunit C: glpC (UMNK88_2793).
sn-Glycerol 3-phosphate => 1-Acyl-sn-glycerol 3-phosphate. sn-Glycerol 3-phosphate + Acyl-CoA <=> 1-Acyl-sn-glycerol 3-phosphate + CoA (R00851, EC 2.3.1.15). Catalysed by glycerol-3-phosphate O-acyltransferase: UMNK88_4897.
sn-Glycerol 3-phosphate => 1-Acyl-sn-glycerol 3-phosphate. Acyl phosphate + sn-Glycerol 3-phosphate <=> 1-Acyl-sn-glycerol 3-phosphate + Orthophosphate (R12241, EC 2.3.1.275). Catalysed by acyl phosphate:glycerol-3-phosphate acyltransferase: UMNK88_3811.
Phosphatidylserine => 2-Acyl-sn-glycero-3-phosphoserine. Phosphatidylserine + H2O <=> 2-Acyl-sn-glycero-3-phosphoserine + Fatty acid (R04034, EC 3.1.1.32). Catalysed by phospholipase A1/A2: UMNK88_4634.
Ethanolamine <=> Acetaldehyde. Ethanolamine <=> Acetaldehyde + Ammonia (R00749, EC 4.3.1.7). Catalysed by ethanolamine ammonia-lyase large subunit: UMNK88_3044; ethanolamine ammonia-lyase small subunit: UMNK88_3043; ethanolamine utilization protein EutA: UMNK88_3045.
Phosphatidylethanolamine => 1-Acyl-sn-glycero-3-phosphoethanolamine. Phosphatidylethanolamine + H2O <=> 1-Acyl-sn-glycero-3-phosphoethanolamine + Fatty acid (R02053, EC 3.1.1.4). Catalysed by phospholipase A1/A2: UMNK88_4634.
sn-Glycero-3-phosphoethanolamine => Ethanolamine + sn-Glycerol 3-phosphate. sn-Glycero-3-phosphoethanolamine + H2O <=> Ethanolamine + sn-Glycerol 3-phosphate (R01470, EC 3.1.4.46). Catalysed by glycerophosphoryl diester phosphodiesterase: UMNK88_2788, UMNK88_4216.
Phosphatidylethanolamine => 2-Acyl-sn-glycero-3-phosphoethanolamine. Phosphatidylethanolamine + H2O <=> 2-Acyl-sn-glycero-3-phosphoethanolamine + Fatty acid (R02054, EC 3.1.1.32). Catalysed by phospholipase A1/A2: UMNK88_4634.
2-Acyl-sn-glycero-3-phosphoethanolamine => Phosphatidylethanolamine. Acyl-[acyl-carrier protein] + 2-Acyl-sn-glycero-3-phosphoethanolamine <=> Acyl-carrier protein + Phosphatidylethanolamine (R04864, EC 2.3.1.40). Catalysed by acyl-[acyl-carrier-protein]-phospholipid O-acyltransferase / long-chain-fatty-acid--[acyl-carrier-protein] ligase: UMNK88_3521.
CDP-diacylglycerol => Phosphatidate. CDP-diacylglycerol + H2O <=> CMP + Phosphatidate (R01797, EC 3.6.1.26). Catalysed by CDP-diacylglycerol pyrophosphatase: cdh (UMNK88_4755).
CDP-diacylglycerol => Phosphatidylglycerophosphate. CDP-diacylglycerol + sn-Glycerol 3-phosphate <=> CMP + Phosphatidylglycerophosphate (R01801, EC 2.7.8.5). Catalysed by CDP-diacylglycerol---glycerol-3-phosphate 3-phosphatidyltransferase: pgsA (UMNK88_2386).
Phosphatidylglycerophosphate => Phosphatidylglycerol. Phosphatidylglycerophosphate + H2O <=> Phosphatidylglycerol + Orthophosphate (R02029, EC 3.1.3.27). Catalysed by phosphatidylglycerophosphatase A: UMNK88_468; phosphatidylglycerophosphatase B: UMNK88_1609; phosphatidylglycerophosphatase C: UMNK88_3213.
Phosphatidylglycerol => Cardiolipin. 2 Phosphatidylglycerol <=> Cardiolipin + Glycerol (R07390, EC 2.7.8.-). Catalysed by cardiolipin synthase A/B: UMNK88_1569, UMNK88_829.
Phosphatidylglycerol => Cardiolipin. Phosphatidylglycerol + Phosphatidylethanolamine <=> Cardiolipin + Ethanolamine (R11062, EC 2.7.8.-). Catalysed by cardiolipin synthase C: UMNK88_1311.

Other genes on the map
UMNK88_4638: lysophospholipase L2 [K01048; EC 3.1.1.5]

Compounds on the reference map, across all species
Acyl-CoA; L-Serine; Acetaldehyde; sn-Glycerol 3-phosphate; Glycerone phosphate; Choline; Phosphatidylcholine; Ethanolamine; CDP-diacylglycerol; CDP-choline; Phosphatidylglycerol; Ethanolamine phosphate; Phosphatidylethanolamine; Phosphatidate; CDP-glycerol; CDP-ethanolamine; Choline phosphate; sn-Glycerol 1-phosphate; 1,2-Diacyl-sn-glycerol; sn-Glycero-3-phosphocholine; 1-Acyl-sn-glycerol 3-phosphate; 1-Phosphatidyl-D-myo-inositol; N-Methylethanolamine phosphate; sn-Glycero-3-phosphoethanolamine; Phosphatidyl-N-methylethanolamine; Acetylcholine; Phosphatidylserine; Acylglycerone phosphate; 1-Acylglycerophosphoinositol; L-Serine-phosphoethanolamine; Phosphatidylglycerophosphate; 2-Acyl-sn-glycerol 3-phosphate; 1-Acyl-sn-glycero-3-phosphocholine; 2-Acyl-sn-glycero-3-phosphocholine; Phosphatidyl-N-dimethylethanolamine; 1-Acyl-sn-glycero-3-phosphoethanolamine; 3-(O-Geranylgeranyl)-sn-glycerol 1-phosphate; 2,3-Bis-(O-geranylgeranyl)-sn-glycerol 1-phosphate; 2-Acyl-sn-glycero-3-phosphoethanolamine; 2-Acyl-sn-glycero-3-phosphoserine; Aminoacyl-phosphatidylglycerol; Cardiolipin; Triethanolamine; Diethanolamine; Phosphodimethylethanolamine; CDP-2,3-bis-(O-geranylgeranyl)-sn-glycerol; 1-Acyl-sn-glycero-3-phosphoserine; 1-Acyl-sn-glycero-3-phosphoglycerol; Monolysocardiolipin; Diacylglycerylhomoserine; Diacylglyceryl-N,N,N-trimethylhomoserine; 2,3-Bis-(O-geranylgeranyl)-sn-glycero-1-phospho-L-serine; 2,3-Bis-(O-phytanyl)-sn-glycerol 1-phosphate; Heptaprenylglyceryl phosphate; Heptaprenylglycerol; Diacetylheptaprenylglycerol

Modules complete in this genome
Phosphatidylethanolamine (PE) biosynthesis, PA => PS => PE (M00093)

Related pathways
Glycolysis / Gluconeogenesis; Glycine, serine and threonine metabolism; Glycerolipid metabolism; Inositol phosphate metabolism; Ether lipid metabolism; Pyruvate metabolism
